Phenylobacterium-zucineum (paromita98/RECONSTRUCTION-OF-GENOME-SCALE-METABOLIC-MODEL): PWY-8328
Organism: Phenylobacterium zucineum
3 reactions and 2 genes.

1. Acetate:CoA ligase (AMP-forming) (rxn00175_c0), EC 6.2.1.1
   ATP + CoA + Acetate → H+ + AMP + PPi + Acetyl-CoA  (cytosol)
   Genes: NC_011144_1_3239391_3241313 or NC_011144_1_3860607_3862535

2. ATP:acetate adenylyltransferase (rxn00226_c0), EC 6.2.1.1
   ATP + Acetate → PPi + Acetyl adenylate  (cytosol)
   Genes: NC_011144_1_3239391_3241313 or NC_011144_1_3860607_3862535

3. acetyl adenylate:CoA acetyltransferase (rxn00176_c0), EC 6.2.1.1
   CoA + Acetyl adenylate → H+ + AMP + Acetyl-CoA  (cytosol)
   Genes: NC_011144_1_3239391_3241313 or NC_011144_1_3860607_3862535

Genes: NC_011144_1_3239391_3241313, NC_011144_1_3860607_3862535